SRR9274575.asm1 (Gibbons-Lab/2021_microbiome_course_data): Nitrogen metabolism
Organism: an organism or community that the file does not name
6 reactions and 3 genes.
The model file names no subsystems; reactions are grouped by the subsystem or pathway that their identifiers have in BiGG, VMH, KEGG or MetaCyc, so a group may be only a fragment of its pathway.

1. Allantoinase, EC 3.5.2.5
   Allantoin + H2O => Allantoate + H+  (cytosol)

2. Carboxylic acid dissociation
   CO2 + H2O <=> Carbonic acid  (cytosol)
   Genes: k141_65_48

3. Nitrite Reductase (Ubiquinole-8, periplasm)
   2 H+ [periplasm] + Nitrite [periplasm] + 3 Ubiquinol-8 [cytosol] => 2 H2O [periplasm] + Ammonium [periplasm] + 3 Ubiquinone-8 [cytosol]

4. Ureidoglycolate hydrolase, EC 3.5.1.116, 3.5.3.19
   H2O + 2 H+ + (-)-Ureidoglycolate => CO2 + Glyoxylate + 2 Ammonium  (cytosol)

5. Glutamate dehydrogenase (NAD), EC 1.4.1.2, 1.4.1.3, 1.4.1.4
   L-Glutamate + H2O + NAD+ <=> 2-Oxoglutarate + 2 H+ + NADH + Ammonia  (cytosol)
   Genes: k141_65_26

6. L-glutamate ferredoxin oxidoreductase, EC 1.4.7.1
   2-Oxoglutarate + 2 Reduced ferredoxin + L-Glutamine + 2 H+ => 2 Oxidized ferredoxin + 2 L-Glutamate  (cytosol)
   Genes: k141_21_36

Genes: k141_65_26, k141_21_36, k141_65_48